One subsystem of Cylindrospermopsis_SEED_model (TZhang-ui/cyanobacteria-thermal-boundaries), a genome-scale metabolic model of an organism or community that the file does not name: 4 reactions and 2 genes.
The model file names no subsystems; reactions are grouped by the subsystem or pathway that their identifiers have in BiGG, VMH, KEGG or MetaCyc, so a group may be only a fragment of its pathway.

reaction | equation | compartment | EC | gene rule | PMID
rxn07312 | S-Adenosyl-L-methionine + Cycloartenol <=> S-Adenosyl-homocysteine + H+ + 24-Methylenecycloartanol | cytosol_0 | 2.1.1.41 | HGD76_02855 | -
S-Adenosyl-L-methionine:zymosterol C-methyltransferase | S-Adenosyl-L-methionine + Zymosterol <=> S-Adenosyl-homocysteine + H+ + Fecosterol | cytosol_0 | 2.1.1.41 | HGD76_02855 | -
Cholesterol:NAD+ delta7-oxidoreductase | NAD + Cholesterol <=> NADH + H+ + Provitamin D3 | cytosol_0 | 1.3.1.21 | HGD76_20120 | -
Cholesterol:NADP+ delta7-oxidoreductase | NADP + Cholesterol <=> NADPH + H+ + Provitamin D3 | cytosol_0 | 1.3.1.21 | HGD76_20120 | -

Subsystem: Steroid biosynthesis